One subsystem of bin44.mdl (vicru93/Community-scale-metabolic-modelling-in-AD), a genome-scale metabolic model of an organism or community that the file does not name: 7 reactions.
The model file names no subsystems; reactions are grouped by the subsystem or pathway that their identifiers have in BiGG, VMH, KEGG or MetaCyc, so a group may be only a fragment of its pathway.

1. fatty-acyl-CoA synthase (n-C18:0CoA)
   Palmitoyl-CoA + 2 NADPH + 3 H+ + Malonyl-CoA => strcoa + H2O + 2 NADP + CoA + CO2  (cytosol)

2. (S)-3-Hydroxyhexadecanoyl-CoA hydro-lyase, EC 4.2.1.74, 4.2.1.17
   H2O + (2E)-Hexadecenoyl-CoA => (S)-3-Hydroxyhexadecanoyl-CoA  (cytosol)

3. (S)-3-Hydroxyhexadecanoyl-CoA:NAD+ oxidoreductase, EC 1.1.1.211, 1.1.1.35
   (S)-3-Hydroxyhexadecanoyl-CoA + NAD => 3-Oxopalmitoyl-CoA + NADH + H+  (cytosol)

4. myristoyl-CoA:acetylCoA C-myristoyltransferase, EC 2.3.1.16, 2.3.1.155
   CoA + 3-Oxopalmitoyl-CoA => Acetyl-CoA + Myristoyl-CoA  (cytosol)

5. (S)-3-Hydroxytetradecanoyl-CoA hydro-lyase, EC 4.2.1.74, 4.2.1.17
   H2O + (2E)-Tetradecenoyl-CoA => (S)-3-Hydroxytetradecanoyl-CoA  (cytosol)

6. (S)-3-Hydroxytetradecanoyl-CoA:NAD+ oxidoreductase, EC 1.1.1.211, 1.1.1.35
   (S)-3-Hydroxytetradecanoyl-CoA + NAD => 3-Oxotetradecanoyl-CoA + NADH + H+  (cytosol)

7. Lauroyl-CoA:acetyl-CoA C-acyltransferase, EC 2.3.1.16
   CoA + 3-Oxotetradecanoyl-CoA => Acetyl-CoA + Lauroyl-CoA  (cytosol)

Subsystem: Fatty acid elongation